Membrane bioenergetics in an organism or community that the file does not name
Subsystem of SRR9206014.asm1 (Gibbons-Lab/2021_microbiome_course_data), a genome-scale metabolic model of an organism or community that the file does not name. It holds 3 reactions and 4 genes.
The model file names no subsystems; reactions are grouped by the subsystem or pathway that their identifiers have in BiGG, VMH, KEGG or MetaCyc, so a group may be only a fragment of its pathway.

1. Menaquinol oxidase  71 protons (CYTB_B2)
   2 H+ [cytosol] + Menaquinol 7 [cytosol] + 0.5 O2 [cytosol] => H2O [cytosol] + 2 H+ [extracellular space] + Menaquinone 7 [cytosol]
   Genes: k141_16_176 or (k141_16_176 and k141_42_543)
   MetaNetX MNXR97037

2. NADH dehydrogenase  Menaquinone 7  no proton (NADH4)
   H+ + Menaquinone 7 + NADH => Menaquinol 7 + NAD+  (cytosol)
   Genes: k141_9_27
   Rhea 35559, 35560; MetaNetX MNXR101871

3. Nitrate reductase (NTR3B)
   2 H+ [cytosol] + Menaquinol 7 [cytosol] + Nitrate [cytosol] => H2O [cytosol] + 2 H+ [extracellular space] + Menaquinone 7 [cytosol] + Nitrite [cytosol]
   Genes: k141_23_120
   MetaNetX MNXR102059